1118202.5 (emmamglass/ProbioticsAndWomensHealth): Arginine and proline metabolism
Organism: Cruoricaptor ignavus
20 reactions and 15 genes.
The model file names no subsystems; reactions are grouped by the subsystem or pathway that their identifiers have in BiGG, VMH, KEGG or MetaCyc, so a group may be only a fragment of its pathway.
Gene identifiers with a prefix, such as rag:B739_1179, appear to be sequence matches in KEGG and can belong to other species.

1. L-erythro-4-Hydroxyglutamate:NAD+ oxidoreductase, EC 1.5.1.12, 1.5.99.8
   4-Hydroxy-L-glutamate + NADH + 2 H+ <-> L-4-Hydroxyglutamatesemialdehyde + H2O + NAD  (cytosol)
   Genes: rag:B739_1179 or nfl:COO91_01507

2. 4-Guanidinobutanamide amidohydrolase, EC 3.5.1.4
   4-Guanidinobutanamide + H2O -> 4-Guanidinobutanoate + NH3  (cytosol)
   Genes: lagg:B0E33_10030

3. 1-pyrroline-5-carboxylate reductase, EC 1.5.1.2
   L-Proline + NADP <-> NADPH + 2 H+ + 1-Pyrroline-5-carboxylate  (cytosol)
   Genes: fpla:A4U99_07255 or ctak:4412677_02001

4. 1-pyrroline-5-carboxylate reductase, EC 1.5.1.2
   NAD + L-Proline <-> NADH + 2 H+ + 1-Pyrroline-5-carboxylate  (cytosol)
   Genes: fpla:A4U99_07255 or ctak:4412677_02001

5. HPROa, EC 1.5.1.2
   trans-4-Hydroxy-L-proline + NAD <-> 3-Hydroxy-L-1-pyrroline-5-carboxylate + NADH + 2 H+  (cytosol)
   Genes: fpla:A4U99_07255 or ctak:4412677_02001

6. L-hydroxyproline dehydrogenase (NADP), EC 1.5.1.2
   NADP + trans-4-Hydroxy-L-proline <-> NADPH + 2 H+ + 3-Hydroxy-L-1-pyrroline-5-carboxylate  (cytosol)
   Genes: fpla:A4U99_07255 or ctak:4412677_02001

7. rxn05124, EC 1.4.3.-, 1.4.3.M3
   gamma-L-Glutamylputrescine + H2O + O2 -> gamma-glutamyl-gamma-butyraldehyde + NH3 + H2O2  (cytosol)
   Genes: ppsy:AOC04_07755

8. ARGDC, EC 4.1.1.19
   L-Arginine + H+ <-> CO2 + Agmatine  (cytosol)
   Genes: ctak:4412677_02275

9. Agmatinase, EC 3.5.3.11
   Agmatine + H2O -> Putrescine + Urea  (cytosol)
   Genes: ctak:4412677_02282

10. Acetyl-Coa:Putrescine N-Acetyltransferase, EC 2.3.1.57
   Acetyl-CoA + Putrescine -> N-Acetylputrescine + CoA + H+  (cytosol)
   Genes: vhl:BME96_02575

11. 2-N-acetyl-L-ornithine:2-oxoglutarate 5-aminotransferase, EC 2.6.1.11
   N-Acetylornithine + 2-Oxoglutarate <-> 2-Acetamido-5-oxopentanoate + L-Glutamate  (cytosol)
   Genes: chrz:CO230_07970

12. Amino-Acid N-Acetyltransferase, EC 2.3.1.1
   Acetyl-CoA + L-Glutamate -> N-Acetyl-L-glutamate + CoA + H+  (cytosol)
   Genes: aex:Astex_3822

13. L-Glutamate 5-semialdehyde:NAD+ oxidoreductase, EC 1.2.1.88, 1.5.1.12
   L-Glutamate5-semialdehyde + H2O + NAD <-> NADH + L-Glutamate + 2 H+  (cytosol)
   Genes: rag:B739_1179 or nfl:COO91_01507

14. L-erythro-4-Hydroxyglutamate:2-oxoglutarate aminotransferase, EC 2.6.1.1, 2.6.1.23
   (2S,4R)-2-amino-4-hydroxypentanedioate + 2-Oxoglutarate <-> (2R)-2-hydroxy-4-oxopentanedioate + L-Glutamate  (cytosol)
   Genes: chrz:CO230_09735

15. L-Ornithine:2-oxo-acid aminotransferase, EC 2.6.1.13
   Ornithine + 2-Oxoglutarate <-> L-Glutamate + L-Glutamate5-semialdehyde  (cytosol)
   Genes: ctak:4412677_01315

16. ARGININE-DEIMINASE-RXN, EC 3.5.3.6
   H2O + L-Arginine -> Citrulline + NH3  (cytosol)
   Genes: pgt:PGTDC60_0506

17. N4-Acetylaminobutanal:NAD+ oxidoreductase, EC 1.2.1.3
   N4-Acetylaminobutanal + H2O + NAD <-> 4-Acetamidobutanoate + NADH + 2 H+  (cytosol)
   Genes: sld:T261_0279

18. 4-Aminobutyraldehyde:NAD+ oxidoreductase, EC 1.2.1.3
   4-Aminobutanal + H2O + NADP <-> GABA + NADPH + 2 H+  (cytosol)
   Genes: sld:T261_0279

19. 1-pyrroline dehydrogenase, EC 1.2.1.-, 1.2.1.19, 1.2.1.3
   H2O + NAD + 4-Aminobutanal <-> NADH + 2 H+ + GABA  (cytosol)
   Genes: sld:T261_0279

20. Carbamoyl-phosphate:L-ornithine carbamoyltransferase, EC 2.1.3.3
   Ornithine + Carbamoylphosphate -> Phosphate + H+ + Citrulline  (cytosol)